Pathway: Two-component system - Bartonella quintana Toulouse
KEGG pathway bqu02020
Organism: Bartonella quintana Toulouse (Prokaryotes > Bacteria > Alphaproteobacteria > Bartonella)
Projected from a reference pathway through KEGG orthologs, so not all of it need apply to this organism.
Class: Environmental Information Processing > Signal transduction

Interactions and regulation (reference wiring, genes placed by orthology)
- Key: -> activation, -| inhibition, => induced expression, =| repressed expression, --- binding, -+- dissociation, ..> indirect effect, -/- lost interaction, ... state change.
- Potassium cation is linked to envZ (relation type not given)
- envZ -> ompR (phosphorylation)
- Nitrogen is linked to ntrY (relation type not given)
- ntrY -> ntrX (phosphorylation)
- BQ00550 [chvG] -> BQ00560 [chvI] (phosphorylation)
- divK -> BQ04030 [pleC]
- divK -| BQ07400 [cckA] (indirect effect)
- BQ07400 [cckA] -> BQ09470 [chpT] (phosphorylation)
- BQ09470 [chpT] -| BQ05210 [cpdR] (phosphorylation)
- BQ09470 [chpT] -> ctrA (phosphorylation)

Genes
- BQ02300: Periplasmic phosphate binding protein [K02040]
- envZ (BQ03380): Sensor histidine kinase [K07638; EC 2.7.13.3]
- ompR (BQ03390): Transcriptional regulator ompR [K07659]
- htrA1 (BQ03970): Serine protease [K04771; EC 3.4.21.107]
- htrA3 (BQ08590): Serine protease [K04771; EC 3.4.21.107]
- BQ05370: Cytochrome c oxidase assembly protein [K02259; EC 1.17.99.9]
- dnaA (BQ01110): Chromosomal replication initiator protein D [K02313]
- BQ00550: Two-component sensor histidine kinase [K14980; EC 2.7.13.3]
- BQ00560: Transcriptional regulator [K14981]
- glnB (BQ07880): Nitrogen regulatory protein p-II [K04751]
- glnA2 (BQ07890): Glutamine synthetase I [K01915; EC 6.3.1.2]
- glnA1 (BQ02910): Glutamine synthetase [K01915; EC 6.3.1.2]
- ntrY (BQ05000): Nitrogen regulation protein [K13598; EC 2.7.13.3]
- ntrX (BQ05010): Nitrogen regulation protein [K13599]
- BQ04030: Two-component sensor histidine kinase [K07716; EC 2.7.13.3]
- divK (BQ06650): Response regulator [K11443]
- BQ07400: Sensor histidine kinase [K13587; EC 2.7.13.3]
- BQ09470: hypothetical protein [K13588]
- ctrA (BQ09460): Cell cycle transcriptional regulator ctra [K13584]
- BQ05210: Response regulator [K13589]
- gltL (BQ08330): Glutamate/aspartate transport ATP-binding protein [K10004; EC 7.4.2.1]
- gltK (BQ08320): Amino acid permease [K10002]
- gltJ (BQ08310): Amino acid permease [K10003]
- ybeJ (BQ08300): Amino-acid ABC transporter binding protein [K10001]
- BQ02240: hypothetical protein [K08738]
- BQ08370: Outer membrane protein [K12340]
